KBase model GCF_001011035.1: Folate biosynthesis
Organism: Streptomyces sp. CNQ-509
13 reactions and 11 genes.
The model file names no subsystems; reactions are grouped by the subsystem or pathway that their identifiers have in BiGG, VMH, KEGG or MetaCyc, so a group may be only a fragment of its pathway.

reaction | equation | compartment | EC | gene rule | PMID
chorismate:L-glutamine aminotransferase | L-Glutamine + Chorismate <=> L-Glutamate + ADC | cytosol | 2.6.1.85 | (AA958_RS16300 and AA958_RS32565) or (AA958_RS03425 and AA958_RS32565) | -
7,8-dihydropteroate:L-glutamate ligase (ADP-forming) | ATP + L-Glutamate + Dihydropteroate => ADP + Phosphate + H+ + Dihydrofolate | cytosol | 6.3.2.12, 6.3.2.17 | AA958_RS09625 | -
Tetrahydrofolate:L-glutamate gamma-ligase (ADP-forming) | ATP + L-Glutamate + Tetrahydrofolate => ADP + Phosphate + H+ + THF-L-glutamate | cytosol | 6.3.2.17 | AA958_RS09625 | -
4-amino-4-deoxychorismate pyruvate-lyase | ADC => Pyruvate + H+ + ABEE | cytosol | 4.1.3.38 | AA958_RS32580 and AA958_RS19335 and AA958_RS03420 | -
2-amino-4-hydroxy-6-hydroxymethyl-7,8-dihydropteridine-diphosphate:4-aminobenzoate 2-amino-4-hydroxydihydropteridine-6-methenyltransferase | ABEE + 2-Amino-4-hydroxy-6-hydroxymethyl-7-8-dihydropteridinediphosphate => PPi + H+ + Dihydropteroate | cytosol | 2.5.1.15 | AA958_RS18105 | -
2-amino-4-hydroxy-6-hydroxymethyl-7,8-dihydropteridine:4-aminobenzoate 2-amino-4-hydroxydihydropteridine-6-methenyltransferase | ABEE + 6-hydroxymethyl dihydropterin <=> H2O + Dihydropteroate | cytosol | 2.5.1.15 | AA958_RS18105 | -
GTP 8,9-hydrolase | H2O + GTP => Formamidopyrimidine nucleoside triphosphate | cytosol | 3.5.4.16 | AA958_RS18095 | -
formamidopyrimidine nucleoside triphosphate amidohydrolase | H2O + Formamidopyrimidine nucleoside triphosphate <=> Formate + H+ + 2,5-Diaminopyrimidine nucleoside triphosphate | cytosol | 3.5.4.16 | AA958_RS18095 | -
2,5-Diaminopyrimidine nucleoside triphosphate mutase | 2,5-Diaminopyrimidine nucleoside triphosphate <=> 2,5-Diamino-6-(5'-triphosphoryl-3',4'-trihydroxy-2'-oxopentyl)- amino-4-oxopyrimidine | cytosol | 3.5.4.16 | AA958_RS18095 | -
2-Amino-4-hydroxy-6-(erythro-1,2,3-trihydroxypropyl) dihydropteridine triphosphate hydrolase | 2,5-Diamino-6-(5'-triphosphoryl-3',4'-trihydroxy-2'-oxopentyl)- amino-4-oxopyrimidine => H2O + 7,8-Dihydroneopterin 3'-triphosphate | cytosol | 3.5.4.16 | AA958_RS18095 | -
2-Amino-4-hydroxy-6-(erythro-1,2,3-trihydroxypropyl) dihydropteridine triphosphate phosphohydrolase (alkaline optimum) | 3 H2O + 7,8-Dihydroneopterin 3'-triphosphate => 3 Phosphate + 3 H+ + Dihydroneopterin | cytosol | 3.1.3.1 | - | -
2-amino-4-hydroxy-6-(D-erythro-1,2,3-trihydroxypropyl)-7,8-dihydropteridine glycolaldehyde-lyase | Dihydroneopterin <=> Glycolaldehyde + 6-hydroxymethyl dihydropterin | cytosol | 4.1.2.25 | AA958_RS18110 | -
ATP:2-amino-4-hydroxy-6-hydroxymethyl-7,8-dihydropteridine 6'-pyrophosphotransferase | ATP + 6-hydroxymethyl dihydropterin <=> AMP + H+ + 2-Amino-4-hydroxy-6-hydroxymethyl-7-8-dihydropteridinediphosphate | cytosol | 2.7.6.3 | AA958_RS18115 | -